One subsystem of microbacterium_CSC_031_model annotated_curated (pnnl-predictive-phenomics/concerto), a genome-scale metabolic model of an organism or community that the file does not name: 4 reactions.
The model file names no subsystems; reactions are grouped by the subsystem or pathway that their identifiers have in BiGG, VMH, KEGG or MetaCyc, so a group may be only a fragment of its pathway.

1. Hydroxymethylpyrimidine kinase (CTP)
   4-Amino-5-hydroxymethyl-2-methylpyrimidine [C_c] + CTP [C_c] → 4-Amino-2-methyl-5-phosphomethylpyrimidine [C_c] + CDP [C_c] + H+ [cytosol]

2. Hydroxymethylpyrimidine kinase (UTP)
   4-Amino-5-hydroxymethyl-2-methylpyrimidine [C_c] + UTP [C_c] → 4-Amino-2-methyl-5-phosphomethylpyrimidine [C_c] + H+ [cytosol] + UDP [C_c]

3. Hydroxymethylpyrimidine kinase (GTP)
   4-Amino-5-hydroxymethyl-2-methylpyrimidine [C_c] + GTP [C_c] → 4-Amino-2-methyl-5-phosphomethylpyrimidine [C_c] + GDP [C_c] + H+ [cytosol]

4. Phosphopantothenate-cysteine ligase, EC 6.3.2.5
   D-4'-Phosphopantothenate [C_c] + CTP [C_c] + L-Cysteine [C_c] → N-((R)-4-Phosphopantothenoyl)-L-cysteine [C_c] + CDP [C_c] + H+ [cytosol] + Phosphate [C_c]

Subsystem: Vitamins and Cofactor Biosynthesis